Path2Models BMID000000141183: Pentose phosphate pathway
Organism: Francisella sp. (strain TX077308)
22 reactions and 27 genes.
The model assigns no subsystems; reactions are grouped by the KEGG pathway of their KEGG reaction, so a group may be only a fragment of its pathway. Arrows are two-way because the pipeline did not curate directions.

reaction | equation | compartment | EC | gene rule | PMID
MNXR2184_i: D-fructose-1,6-bisphosphate D-glyceraldehyde-3-phosphate-lyase (glycerone-phosphate-forming) | D-fructofuranose 1,6-bisphosphate(4-) <=> D-glyceraldehyde 3-phosphate + glycerone phosphate | intracellular | 4.1.2.13 | F7308_0997 or MetaCyc_GHZ6_1022_MONOMER | -
MNXR1488_i: 2-dehydro-3-deoxy-D-gluconate-6-phosphate D-glyceraldehyde-3-phosphate-lyase | pyruvate + D-glyceraldehyde 3-phosphate <=> 2-dehydro-3-deoxy-6-phosphonato-D-gluconate(3-) | intracellular | 4.1.2.-, 4.1.2.14 | F7308_1393 or MetaCyc_GHZ6_1427_MONOMER | -
MNXR1485_i: ATP:2-dehydro-3-deoxy-D-gluconate 6-phosphotransferase | H(+) + 2-dehydro-3-deoxy-6-phosphonato-D-gluconate(3-) + ADP <=> ATP + 2-dehydro-3-deoxy-D-gluconate | intracellular | 2.7.1.45 | F7308_1392 or MetaCyc_GHZ6_1426_MONOMER | -
MNXR1874_i: 6-Phospho-D-gluconate hydro-lyase(2-dehydro-3-deoxy-6-phospho-D-gluconate-forming) | H2O + 2-dehydro-3-deoxy-6-phosphonato-D-gluconate(3-) <=> 6-phosphonatooxy-D-gluconate | intracellular | 4.2.1.12 | MetaCyc_GHZ6_1608_MONOMER | -
MNXR4190_i: 6-Phospho-D-glucono-1,5-lactone lactonohydrolase | H2O + 6-O-phosphono-D-glucono-1,5-lactone <=> H(+) + 6-phosphonatooxy-D-gluconate | intracellular | 3.1.1.31 | - | -
MNXR1794_i: 2-deoxy-D-ribose-5-phosphate acetaldehyde-lyase (D-glyceraldehyde-3-phosphate-forming) | D-glyceraldehyde 3-phosphate + acetaldehyde <=> 2-deoxy-D-ribofuranose 5-phosphate(2-) | intracellular | 4.1.2.4 | F7308_0619 or MetaCyc_GHZ6_631_MONOMER | -
MNXR34453_i: R02750 | H(+) + 2-deoxy-D-ribofuranose 5-phosphate(2-) + ADP <=> ATP + Deoxyribose | intracellular | 2.7.1.15 | F7308_1970 | -
MNXR4396_i: 2-deoxy-D-ribose 1-phosphate 1,5-phosphomutase | 2-deoxy-alpha-D-ribose 1-phosphate(2-) <=> 2-deoxy-D-ribofuranose 5-phosphate(2-) | intracellular | 5.4.2.7 | F7308_0618 or MetaCyc_GHZ6_630_MONOMER | -
MNXR56324_i: Sedoheptulose-7-phosphate:D-glyceraldehyde-3-phosphate glycolaldehyde transferase | sedoheptulose 7-phosphate(2-) + D-glyceraldehyde 3-phosphate <=> D-xylulose 5-phosphate(2-) + D-ribose 5-phosphate | intracellular | 2.2.1.1 | F7308_0993 or MetaCyc_GHZ6_1018_MONOMER | -
MNXR55861_i: ATP:D-ribose-5-phosphate diphosphotransferase | H(+) + AMP + 5-phosphoribosyl diphosphate <=> ATP + D-ribose 5-phosphate | intracellular | 2.7.6.1 | F7308_1544 or MetaCyc_GHZ6_1579_MONOMER | -
MNXR55844_i: D-Ribose 1,5-phosphomutase | alpha-D-ribose 1-phosphate(2-) <=> D-ribose 5-phosphate | intracellular | 5.4.2.2, 5.4.2.7 | F7308_0618 or F7308_1821 or MetaCyc_GHZ6_630_MONOMER | -
MNXR57089_i: ATP:D-ribose 5-phosphotransferase | H(+) + ADP + D-ribose 5-phosphate <=> ATP + beta-D-ribose | intracellular | 2.7.1.15 | F7308_1970 | -
MNXR55894_i: D-ribose-5-phosphate aldose-ketose-isomerase | D-ribulose 5-phosphate(2-) <=> D-ribose 5-phosphate | intracellular | 5.3.1.20, 5.3.1.6 | F7308_1142 or MetaCyc_GHZ6_1176_MONOMER | -
MNXR4653_i: D-Ribulose-5-phosphate 3-epimerase | D-xylulose 5-phosphate(2-) <=> D-ribulose 5-phosphate(2-) | intracellular | 5.1.3.1 | F7308_1109 or MetaCyc_GHZ6_1138_MONOMER | -
MNXR35646_i: D-Fructose 6-phosphate:D-glyceraldehyde-3-phosphate glycolaldehyde transferase | D-xylulose 5-phosphate(2-) + D-erythrose 4-phosphate(2-) <=> D-glyceraldehyde 3-phosphate + beta-D-fructofuranose 6-phosphate(2-) | intracellular | 2.2.1.1 | F7308_0993 or MetaCyc_GHZ6_1018_MONOMER | -
MNXR35645_i: sedoheptulose-7-phosphate:D-glyceraldehyde-3-phosphate glyceronetransferase | D-erythrose 4-phosphate(2-) + beta-D-fructofuranose 6-phosphate(2-) <=> sedoheptulose 7-phosphate(2-) + D-glyceraldehyde 3-phosphate | intracellular | 2.2.1.2 | F7308_1449 or MetaCyc_GHZ6_1483_MONOMER | -
MNXR39683_i: D-Fructose-1,6-bisphosphate 1-phosphohydrolase | H2O + D-fructofuranose 1,6-bisphosphate(4-) <=> beta-D-fructofuranose 6-phosphate(2-) + phosphate | intracellular | 3.1.3.11 | F7308_0323 or MetaCyc_GHZ6_326_MONOMER | -
MNXR35757_i: alpha-D-Glucose 6-phosphate ketol-isomerase | beta-D-fructofuranose 6-phosphate(2-) <=> alpha-D-glucose 6-phosphate(2-) | intracellular | 5.3.1.9 | F7308_1655 or MetaCyc_GHZ6_1689_MONOMER | -
MNXR6501_i: alpha-D-Glucose 6-phosphate ketol-isomerase | alpha-D-glucose 6-phosphate(2-) <=> beta-D-glucose 6-phosphate(2-) | intracellular | 5.1.3.15, 5.3.1.9 | F7308_1655 | -
MNXR2456_i: D-glucose-6-phosphate:NADP+ 1-oxidoreductase | H(+) + 6-O-phosphono-D-glucono-1,5-lactone + NADPH <=> NADP(+) + beta-D-glucose 6-phosphate(2-) | intracellular | 1.1.1.49 | - | -
MNXR39694_i: ATP:D-fructose-6-phosphate 1-phosphotransferase | H(+) + D-fructofuranose 1,6-bisphosphate(4-) + ADP <=> ATP + beta-D-fructofuranose 6-phosphate(2-) | intracellular | 2.7.1.11 | F7308_0323 | -
MNXR39702_i: ADP:D-fructose-6-phosphate 1-phosphotransferase | H(+) + AMP + D-fructofuranose 1,6-bisphosphate(4-) <=> ADP + beta-D-fructofuranose 6-phosphate(2-) | intracellular | 2.7.1.146 | F7308_0323 | -